Cell wall biosynthesis in Salmonella enterica subsp enterica serovar Agona str 46 E 09
Subsystem of AGORA2 Salmonella enterica subsp enterica serovar Agona str 46 E 09, a genome-scale metabolic model of Salmonella enterica subsp enterica serovar Agona str 46 E 09, version 2.01. It holds 38 reactions and 40 genes.

- CMP + 2 H+ + Plasmenylethanolamine <-> 1-Alkenyl-2-acylglycerol + CDP-ethanolamine(1-) in the cytosol. R07384, encoded by SA46_RS20025 or WP_000964138.1.
- Ethanolamine -> Acetaldehyde + Ammonium in the cytosol. Ethanolamine ammonia-lyase (EC 4.3.1.7), encoded by (WP_000769990.1 or SA46_RS25180) or (SA46_RS25175 or WP_000372344.1) or (SA46_RS15775 or WP_000423763.1).
- Ethanolamine + phosphate -> (2-Aminoethyl)phosphonate + Hydrogen peroxide in the cytosol. Ethanolamine phosphorylase (EC 4.99.1.-), encoded by SA46_RS16660 or SA46_RS22560.
- Acetyl-CoA + D-Glucosamine 1-phosphate -> N-Acetyl-D-glucosamine 1-phosphate + CoA + H+ in the cytosol. glucosamine-1-phosphate N-acetyltransferase (EC 2.3.1.157), encoded by 1265623.3.2960_5_4.peg.
- ATP + Ammonium + Undecaprenyl-diphospho-N-acetylmuramoyl-(N-acetylglucosamine)-L-alanyl-D-glutamyl-L-lysyl-D-alanyl-D-alanine -> ADP + H+ + phosphate + Undecaprenyl-diphospho-N-acetylmuramoyl-(N-acetylglucosamine)-L-alanyl-D-glutaminyl-L-lysyl-D-alanyl-D-alanine in the cytosol. glutamine synthetase (uaaAgld) (EC 6.3.1.2), encoded by SA46_RS17945.
- Glycerol 3-phosphate + fa6coa,Iso-C16:0 CoA Isohexadecanoyl-CoA <-> 1-hexadecanoyl-sn-glycerol 3-phosphate + CoA in the cytosol. Hexadecanoyl(palmitoyl)-glycerol-3-phosphate O-acyltransferase, encoded by (WP_001272784.1 or SA46_RS26760) or (SA46_RS24680 and SA46_RS15975).
- D-Glucosamine 1-phosphate <-> D-Glucosamine 6-phosphate in the cytosol. phosphoglucosamine mutase (EC 5.4.2.10), encoded by 1265623.3.529_3.peg.
- Glycerol 3-phosphate + Stearoyl-CoA (n-C18:0CoA) -> 1-octadecanoyl-sn-glycerol 3-phosphate + CoA in the cytosol. Stearoyl-glycerol-3-phosphate O-acyltransferase, encoded by (WP_001272784.1 or SA46_RS26760) or (SA46_RS15975 and SA46_RS24680).
- Glycerol 3-phosphate + Tetradecanoyl-CoA (n-C14:0CoA) <-> 1-tetradecanoyl-sn-glycerol 3-phosphate + CoA in the cytosol. Tetradecanoyl-CoA(myristoyl)-glycerol-3-phosphate O-acyltransferase, encoded by (WP_001272784.1 or SA46_RS26760) or (SA46_RS24680 and SA46_RS15975).
- dTDP-4-dehydro-6-deoxy-alpha-D-glucose(2-) + L-glutamate -> 2-Oxoglutarate + dTDP-4-amino-4,6-dideoxy-D-galactose in the cytosol. dTDP-4-amino-4,6-dideoxy-D-glucose transaminase (EC 2.6.1.59), encoded by SA46_RS22100.
- Acetyl-CoA + dTDP-4-amino-4,6-dideoxy-D-galactose -> CoA + dTDP-4-acetamido-4,6-dideoxy-D-galactose + H+ in the cytosol. dTDP-4-amino-4,6-dideoxy-D-glucose acetyltransferase (EC 2.3.1.210), encoded by SA46_RS22095.
- dTDP-4-dehydro-6-deoxy-alpha-D-glucose(2-) -> dTDP-4-dehydro-6-deoxy-L-mannose(2-) in the cytosol. DTDP-4-Dehydrorhamnose 3, 5-Epimerase (EC 5.1.3.13), encoded by SA46_RS16315 or WP_001747576.1.
- Myristoyllipoteichoic acid (n=24), linked, unsubstituted + 24 UDP-N-acetyl-alpha-D-glucosamine(2-) <-> 24 H+ + Myristoyllipoteichoic acid (n=24), linked, N-acetyl-D-glucosamine + 24 UDP in the cytosol. myristoyl-lipoteichoic acid synthesis (n=24), linked, N-acetylglucosamine substituted (EC 2.7.8.-), encoded by SA46_RS22065.
- Palmitoyllipoteichoic acid (n=24), linked, unsubstituted + 24 UDP-N-acetyl-alpha-D-glucosamine(2-) <-> 24 H+ + Palmitoyllipoteichoic acid (n=24), linked, N-acetyl-D-glucosamine + 24 UDP in the cytosol. palmitoyl-lipoteichoic acid synthesis (n=24), linked, N-acetylglucosamine substituted (EC 2.7.8.-), encoded by SA46_RS22065.
- Stearoyllipoteichoic acid (n=24), linked, unsubstituted + 24 UDP-N-acetyl-alpha-D-glucosamine(2-) <-> 24 H+ + Stearoyllipoteichoic acid (n=24), linked, N-acetyl-D-glucosamine + 24 UDP in the cytosol. stearoyl-lipoteichoic acid synthesis (n=24), linked, N-acetylglucosamine substituted (EC 2.7.8.-), encoded by SA46_RS22065.
- Anteisopentadecanoyllipoteichoic acid (n=24), linked, unsubstituted + 24 UDP-N-acetyl-alpha-D-glucosamine(2-) <-> Anteisopentadecanoyllipoteichoic acid (n=24), linked, N-acetyl-D-glucosamine + 24 H+ + 24 UDP in the cytosol. anteisopentadecanoyl-lipoteichoic acid synthesis (n=24), linked, N-acetylglucosamine substituted (EC 2.7.8.-), encoded by SA46_RS22065.
- Anteisoheptadecanoyllipoteichoic acid (n=24), linked, unsubstituted + 24 UDP-N-acetyl-alpha-D-glucosamine(2-) <-> Anteisoheptadecanoyllipoteichoic acid (n=24), linked, N-acetyl-D-glucosamine + 24 H+ + 24 UDP in the cytosol. anteisoheptadecanoyl-lipoteichoic acid synthesis (n=24), linked, N-acetylglucosamine substituted (EC 2.7.8.-), encoded by SA46_RS22065.
- Isotetradecanoyllipoteichoic acid (n=24), linked, unsubstituted + 24 UDP-N-acetyl-alpha-D-glucosamine(2-) <-> 24 H+ + Isotetradecanoyllipoteichoic acid (n=24), linked, N-acetyl-D-glucosamine + 24 UDP in the cytosol. isotetradecanoyl-lipoteichoic acid synthesis (n=24), linked, N-acetylglucosamine substituted (EC 2.7.8.-), encoded by SA46_RS22065.
- Isopentadecanoyllipoteichoic acid (n=24), linked, unsubstituted + 24 UDP-N-acetyl-alpha-D-glucosamine(2-) <-> 24 H+ + Isopentadecanoyllipoteichoic acid (n=24), linked, N-acetyl-D-glucosamine + 24 UDP in the cytosol. isopentadecanoyl-lipoteichoic acid synthesis (n=24), linked, N-acetylglucosamine substituted (EC 2.7.8.-), encoded by SA46_RS22065.
- Isohexadecanoyllipoteichoic acid (n=24), linked, unsubstituted + 24 UDP-N-acetyl-alpha-D-glucosamine(2-) <-> 24 H+ + Isohexadecanoyllipoteichoic acid (n=24), linked, N-acetyl-D-glucosamine + 24 UDP in the cytosol. isohexadecanoyl-lipoteichoic acid synthesis (n=24), linked, N-acetylglucosamine substituted (EC 2.7.8.-), encoded by SA46_RS22065.
- Isoheptadecanoyllipoteichoic acid (n=24), linked, unsubstituted + 24 UDP-N-acetyl-alpha-D-glucosamine(2-) <-> 24 H+ + Isoheptadecanoyllipoteichoic acid (n=24), linked, N-acetyl-D-glucosamine + 24 UDP in the cytosol. isoheptadecanoyl-lipoteichoic acid synthesis (n=24), linked, N-acetylglucosamine substituted (EC 2.7.8.-), encoded by SA46_RS22065.
- H+ + NADPH + UDP-N-acetyl-3-O-(1-carboxyvinyl)-D-glucosamine -> NADP+ + UDP-N-acetylmuramate in the cytosol. UDP-N-acetylenolpyruvoylglucosamine reductase (EC 1.1.1.158), encoded by WP_000149799.1 or SA46_RS09675.
- L-alanine + ATP + UDP-N-acetylmuramate -> ADP + H+ + phosphate + UDP-N-acetylmuramoyl-L-alanine in the cytosol. UDP-N-acetylmuramoyl-L-alanine synthetase (EC 6.3.2.8), encoded by SA46_RS20005 or (WP_000919206.1 or WP_000167226.1).
- ATP + D-Glutamate + UDP-N-acetylmuramoyl-L-alanine -> ADP + H+ + phosphate + UDP-N-acetylmuramoyl-L-alanyl-D-glutamate in the cytosol. UDP-N-acetylmuramoyl-L-alanyl-D-glutamate synthetase (EC 6.3.2.9), encoded by SA46_RS20020.
- ATP + L-lysine + UDP-N-acetylmuramoyl-L-alanyl-D-glutamate <-> ADP + H+ + phosphate + UDP-N-acetylmuramoyl-L-alanyl-alpha-D-glutamyl-L-lysine in the cytosol. UDP-N-acetylmuramoyl-L-alanyl-D-glutamate:L-lysine ligase, encoded by WP_006493293.1 or SA46_RS07405.
- meso-2,6-Diaminoheptanedioate + ATP + UDP-N-acetylmuramoyl-L-alanyl-D-glutamate -> ADP + H+ + phosphate + UDP-N-acetylmuramoyl-L-alanyl-D-gamma-glutamyl-meso-2,6-diaminopimelate in the cytosol. UDP-N-acetylmuramoyl-L-alanyl-D-glutamyl-meso-2,6-diaminopimelate synthetase (EC 6.3.2.13), encoded by SA46_RS20035.
- D-Alanyl-D-alanine + ATP + UDP-N-acetylmuramoyl-L-alanyl-D-gamma-glutamyl-meso-2,6-diaminopimelate -> ADP + H+ + phosphate + UDP-N-acetylmuramoyl-L-alanyl-D-glutamyl-meso-2,6-diaminopimeloyl-D-alanyl-D-alanine in the cytosol. UDP-N-acetylmuramoyl-L-alanyl-D-glutamyl-meso-2,6-diaminopimeloyl-D-alanyl-D-alanine synthetase (EC 6.3.2.15), no gene assigned.
- Undecaprenyl phosphate + UDP-N-acetylmuramoyl-L-alanyl-D-glutamyl-meso-2,6-diaminopimeloyl-D-alanyl-D-alanine -> Undecaprenyl-diphospho-N-acetylmuramoyl-L-alanyl-D-glutamyl-meso-2,6-diaminopimeloyl-D-alanyl-D-alanine + UMP in the cytosol. phospho-N-acetylmuramoyl-pentapeptide-transferase (meso-2,6-diaminopimelate) (EC 2.7.8.13), encoded by WP_000964138.1 or SA46_RS20025.
- UDP-N-acetyl-alpha-D-glucosamine(2-) + Undecaprenyl-diphospho-N-acetylmuramoyl-L-alanyl-D-glutamyl-meso-2,6-diaminopimeloyl-D-alanyl-D-alanine -> H+ + Undecaprenyl-diphospho-N-acetylmuramoyl-(N-acetylglucosamine)-L-ala-D-glu-meso-2,6-diaminopimeloyl-D-ala-D-ala + UDP in the cytosol. UDP-N-acetylglucosamine-N-acetylmuramyl-(pentapeptide)pyrophosphoryl-undecaprenol N-acetylglucosamine transferase (EC 2.4.1.227), encoded by WP_000016613.1 or SA46_RS20010.
- ATP + Ammonium + Undecaprenyl-diphospho-N-acetylmuramoyl-(N-acetylglucosamine)-L-ala-D-glu-meso-2,6-diaminopimeloyl-D-ala-D-ala -> ADP + H+ + phosphate + Undecaprenyl-diphospho-N-acetylmuramoyl-(N-acetylglucosamine)-L-alanyl-D-glutaminyl-meso-2,6-diaminopimeloyl-D-alanyl-D-alanine in the cytosol. glutamine synthetase (uaagmda) (EC 6.3.1.2), encoded by SA46_RS17945.
- Peptidoglycan polymer (n-1 subunits) + H+ + Undecaprenyl-diphospho-N-acetylmuramoyl-(N-acetylglucosamine)-L-ala-D-glu-meso-2,6-diaminopimeloyl-D-ala-D-ala -> Peptidoglycan polymer (n subunits) + CO2 + Undecaprenyl diphosphate in the cytosol. Peptidoglycan subunit synthesis, encoded by SA46_RS23760 or SA46_RS28140.
- H2O + Undecaprenyl diphosphate -> H+ + phosphate + Undecaprenyl phosphate in the cytosol. undecaprenyl-diphosphatase (EC 3.6.1.27), encoded by SA46_RS24670 or WP_001747665.1 or WP_001281933.1.
- UDP-N-acetyl-alpha-D-glucosamine(2-) + Undecaprenyl phosphate -> UMP + Undecaprenyl diphospho N-acetyl-glucosamine in the cytosol. UDP-N-acetylglucosamine:undecaprenylphosphate N-acetylglucosamine -1-phosphate transferase (EC 2.7.8.33), encoded by SA46_RS22065.
- UDP-N-acetylmuramoyl-L-alanyl-gamma-D-glutamyl-L-lysyl-D-alanyl-D-alanine + Undecaprenyl phosphate -> Undecaprenyl-diphospho-N-acetylmuramoyl-L-alanyl-gamma-D-glutamyl-L-lysyl-D-alanyl-D-alanine + UMP in the cytosol. phospho-N-acetylmuramoyl-pentapeptide-transferase (gamma-glutamate) (EC 2.7.8.13), encoded by WP_000964138.1 or SA46_RS20025.
- Undecaprenyl-diphospho-N-acetylmuramoyl-L-alanyl-gamma-D-glutamyl-L-lysyl-D-alanyl-D-alanine + UDP-N-acetyl-alpha-D-glucosamine(2-) -> H+ + Undecaprenyl-diphospho-N-acetylmuramoyl-(N-acetylglucosamine)-L-alanyl-gamma-D-glutamyl-L-lysyl-D-alanyl-D-alanine + UDP in the cytosol. UDP-N-acetylglucosamine-N-acetylmuramyl-(pentapeptide)pyrophosphoryl-undecaprenol N-acetylglucosamine transferase (EC 2.4.1.227), encoded by WP_000016613.1 or SA46_RS20010.
- ATP + Ammonium + Undecaprenyl-diphospho-N-acetylmuramoyl-(N-acetylglucosamine)-L-alanyl-gamma-D-glutamyl-L-lysyl-D-alanyl-D-alanine -> ADP + H+ + phosphate + Undecaprenyl-diphospho-N-acetylmuramoyl-(N-acetylglucosamine)-L-alanyl-D-isoglutaminyl-L-lysyl-D-alanyl-D-alanine in the cytosol. glutamine synthetase (uaaGgla) (EC 6.3.1.2), encoded by SA46_RS17945.
- Farnesyl diphosphate + 8 Isopentenyl diphosphate -> 8 Diphosphate + Undecaprenyl diphosphate in the cytosol. Undecaprenyl diphosphate synthase (EC 2.5.1.31), encoded by SA46_RS26575.
- 2-Octaprenyl-6-methoxy-1,4-benzoquinone + S-Adenosyl-L-methionine -> 2-Octaprenyl-3-methyl-6-methoxy-1,4-benzoquinone + S-Adenosyl-L-homocysteine + H+ in the cytosol. URFGTT (EC 2.1.1.-), encoded by 1265623.3.3420_13.peg.